Metabolic pathways - Burkholderia pseudomallei 668 (part 4 of 11)
KEGG pathway bpd01100
Organism: Burkholderia pseudomallei 668 (Prokaryotes > Bacteria > Betaproteobacteria > Burkholderia)
Projected from a reference pathway through KEGG orthologs, so not all of it need apply to this organism.

Histidine degradation, histidine => N-formiminoglutamate => glutamate (module M00045, complete in this genome)
1. L-Histidine <=> Urocanate. L-Histidine <=> Urocanate + Ammonia (R01168, EC 4.3.1.3). Catalysed by histidine ammonia-lyase: hutH (BURPS668_2667).
2. Urocanate <=> 4-Imidazolone-5-propanoate. 4-Imidazolone-5-propanoate <=> Urocanate + H2O (R02914, EC 4.2.1.49). Catalysed by urocanate hydratase: hutU (BURPS668_2665).
3. 4-Imidazolone-5-propanoate <=> N-Formimino-L-glutamate. 4-Imidazolone-5-propanoate + H2O <=> N-Formimino-L-glutamate (R02288, EC 3.5.2.7). Catalysed by imidazolonepropionase: hutI (BURPS668_2663).
4. N-Formimino-L-glutamate <=> N-Formyl-L-glutamate. N-Formimino-L-glutamate + H2O <=> N-Formyl-L-glutamate + Ammonia (R02286, EC 3.5.3.13). Catalysed by formimidoylglutamate deiminase: hutF (BURPS668_2662).
5. N-Formyl-L-glutamate <=> L-Glutamate. N-Formyl-L-glutamate + H2O <=> Formate + L-Glutamate (R00525, EC 3.5.1.68). Catalysed by N-formylglutamate deformylase: hutG (BURPS668_2660).

Pantothenate biosynthesis, valine/L-aspartate => pantothenate (module M00119, complete in this genome)
1. L-Valine <=> 3-Methyl-2-oxobutanoic acid. Reaction R01214 (ilvE), as in step 5 of module M00019.
2. 3-Methyl-2-oxobutanoic acid <=> 2-Dehydropantoate. 5,10-Methylenetetrahydrofolate + 3-Methyl-2-oxobutanoic acid + H2O <=> Tetrahydrofolate + 2-Dehydropantoate (R01226, EC 2.1.2.11). Catalysed by 3-methyl-2-oxobutanoate hydroxymethyltransferase: panB (BURPS668_3274).
3. 2-Dehydropantoate <=> (R)-Pantoate. (R)-Pantoate + NADP+ <=> 2-Dehydropantoate + NADPH + H+ (R02472, EC 1.1.1.169). Catalysed by 2-dehydropantoate 2-reductase: panE (BURPS668_0889), panE (BURPS668_0936), panE (BURPS668_2330).
4. New starting compound: L-Aspartate <=> beta-Alanine. L-Aspartate <=> beta-Alanine + CO2 (R00489, EC 4.1.1.11). Catalysed by aspartate 1-decarboxylase: panD (BURPS668_1042).
5. (R)-Pantoate + beta-Alanine <=> Pantothenate. ATP + (R)-Pantoate + beta-Alanine <=> AMP + Diphosphate + Pantothenate (R02473, EC 6.3.2.1). Catalysed by pantoate--beta-alanine ligase: panC (BURPS668_1043).

Coenzyme A biosynthesis, pantothenate => CoA (module M00120, complete in this genome)
1. Pantothenate <=> D-4'-Phosphopantothenate. ATP + Pantothenate <=> ADP + D-4'-Phosphopantothenate (R03018, EC 2.7.1.33). Catalysed by type III pantothenate kinase: BURPS668_0427.
2. D-4'-Phosphopantothenate <=> (R)-4'-Phosphopantothenoyl-L-cysteine. CTP + D-4'-Phosphopantothenate + L-Cysteine <=> CMP + Diphosphate + (R)-4'-Phosphopantothenoyl-L-cysteine (R04231, EC 6.3.2.5). Catalysed by phosphopantothenoylcysteine decarboxylase / phosphopantothenate---cysteine ligase: coaBC (BURPS668_0965).
3. (R)-4'-Phosphopantothenoyl-L-cysteine <=> Pantetheine 4'-phosphate. (R)-4'-Phosphopantothenoyl-L-cysteine <=> Pantetheine 4'-phosphate + CO2 (R03269, EC 4.1.1.36). Catalysed by phosphopantothenoylcysteine decarboxylase / phosphopantothenate---cysteine ligase: coaBC.
4. Pantetheine 4'-phosphate <=> Dephospho-CoA. ATP + Pantetheine 4'-phosphate <=> Diphosphate + Dephospho-CoA (R03035, EC 2.7.7.3). Catalysed by pantetheine-phosphate adenylyltransferase: coaD (BURPS668_0564).
5. Dephospho-CoA <=> CoA. ATP + Dephospho-CoA <=> ADP + CoA (R00130, EC 2.7.1.24). Catalysed by dephospho-CoA kinase: coaE (BURPS668_3509).

Biotin biosynthesis, pimeloyl-ACP/CoA => biotin (module M00123, complete in this genome)
1. Pimeloyl-[acyl-carrier protein] <=> 8-Amino-7-oxononanoate. Pimeloyl-[acyl-carrier protein] + L-Alanine <=> 8-Amino-7-oxononanoate + Acyl-carrier protein + CO2 (R10124, EC 2.3.1.47). Catalysed by 8-amino-7-oxononanoate synthase: bioF (BURPS668_0390), BURPS668_3233.
2. New starting compound: Pimeloyl-CoA <=> 8-Amino-7-oxononanoate. Pimeloyl-CoA + L-Alanine <=> 8-Amino-7-oxononanoate + CoA + CO2 (R03210, EC 2.3.1.47). Catalysed by 8-amino-7-oxononanoate synthase: bioF, BURPS668_3233.
3. 8-Amino-7-oxononanoate <=> 7,8-Diaminononanoate. S-Adenosyl-L-methionine + 8-Amino-7-oxononanoate <=> S-Adenosyl-4-methylthio-2-oxobutanoate + 7,8-Diaminononanoate (R03231, EC 2.6.1.62). Catalysed by adenosylmethionine---8-amino-7-oxononanoate aminotransferase: bioA (BURPS668_0391).
4. 7,8-Diaminononanoate <=> Dethiobiotin. ATP + 7,8-Diaminononanoate + CO2 <=> ADP + Orthophosphate + Dethiobiotin (R03182, EC 6.3.3.3). Catalysed by dethiobiotin synthetase: bioD (BURPS668_0389).
5. Dethiobiotin <=> Biotin. Dethiobiotin + Sulfur donor + 2 S-Adenosyl-L-methionine + 2 e- + 2 H+ <=> Biotin + 2 L-Methionine + 2 5'-Deoxyadenosine (R01078, EC 2.8.1.6). Catalysed by biotin synthase: bioB (BURPS668_0388).

Homoprotocatechuate degradation, homoprotocatechuate => 2-oxohept-3-enedioate (module M00533, complete in this genome)
1. 3,4-Dihydroxyphenylacetate <=> 2-Hydroxy-5-carboxymethylmuconate semialdehyde. 3,4-Dihydroxyphenylacetate + Oxygen <=> 2-Hydroxy-5-carboxymethylmuconate semialdehyde (R03303, EC 1.13.11.15). Catalysed by 3,4-dihydroxyphenylacetate 2,3-dioxygenase: hpaD (BURPS668_A1026).
2. 2-Hydroxy-5-carboxymethylmuconate semialdehyde <=> 5-Carboxymethyl-2-hydroxymuconate. 2-Hydroxy-5-carboxymethylmuconate semialdehyde + NAD+ + H2O <=> 5-Carboxymethyl-2-hydroxymuconate + NADH + H+ (R04418, EC 1.2.1.60). Catalysed by 5-carboxymethyl-2-hydroxymuconic-semialdehyde dehydrogenase: hpaE (BURPS668_A1025).
3. 5-Carboxymethyl-2-hydroxymuconate <=> 5-Carboxy-2-oxohept-3-enedioate (R04379, EC 5.3.3.10). Catalysed by 5-carboxymethyl-2-hydroxymuconate isomerase: hpaF (BURPS668_A1027).
4. 5-Carboxy-2-oxohept-3-enedioate <=> 2-Hydroxyhepta-2,4-dienedioate. 5-Carboxy-2-oxohept-3-enedioate <=> 2-Hydroxyhepta-2,4-dienedioate + CO2 (R04380, EC 4.1.1.68). Catalysed by 5-oxopent-3-ene-1,2,5-tricarboxylate decarboxylase / 2-hydroxyhepta-2,4-diene-1,7-dioate isomerase: BURPS668_A1023, BURPS668_A1024.
5. 2-Hydroxyhepta-2,4-dienedioate <=> 2-Oxohept-3-enedioate. 2-Oxohept-3-enedioate <=> 2-Hydroxyhepta-2,4-dienedioate (R04134, EC 5.3.3.-). Catalysed by 5-oxopent-3-ene-1,2,5-tricarboxylate decarboxylase / 2-hydroxyhepta-2,4-diene-1,7-dioate isomerase: BURPS668_A1023, BURPS668_A1024.

Galactonate degradation, De Ley-Doudoroff pathway, galactonate => glycerate-3P (module M00552, complete in this genome)
1. D-Galactonate <=> 2-Dehydro-3-deoxy-D-galactonate. D-Galactonate <=> 2-Dehydro-3-deoxy-D-galactonate + H2O (R03033, EC 4.2.1.6). Catalysed by galactonate dehydratase: BURPS668_0740.
2. 2-Dehydro-3-deoxy-D-galactonate <=> 2-Dehydro-3-deoxy-6-phospho-D-galactonate. ATP + 2-Dehydro-3-deoxy-D-galactonate <=> ADP + 2-Dehydro-3-deoxy-6-phospho-D-galactonate (R03387, EC 2.7.1.58). Catalysed by 2-dehydro-3-deoxygalactonokinase: dgoK (BURPS668_3451).
3. 2-Dehydro-3-deoxy-6-phospho-D-galactonate <=> D-Glyceraldehyde 3-phosphate. 2-Dehydro-3-deoxy-6-phospho-D-galactonate <=> Pyruvate + D-Glyceraldehyde 3-phosphate (R01064, EC 4.1.2.21). Catalysed by 2-dehydro-3-deoxyphosphogalactonate aldolase: BURPS668_3450.
4. D-Glyceraldehyde 3-phosphate <=> 3-Phospho-D-glyceroyl phosphate. Reaction R01061 (gap), as in step 6 of module M00001.
5. 3-Phospho-D-glyceroyl phosphate <=> 3-Phospho-D-glycerate. Reaction R01512 (pgk), as in step 7 of module M00001.

Arginine succinyltransferase pathway, arginine => glutamate (module M00879, complete in this genome)
1. L-Arginine <=> N2-Succinyl-L-arginine. Succinyl-CoA + L-Arginine <=> CoA + N2-Succinyl-L-arginine (R00832, EC 2.3.1.109). Catalysed by arginine N-succinyltransferase: BURPS668_2725, BURPS668_2726.
2. N2-Succinyl-L-arginine <=> N2-Succinyl-L-ornithine. N2-Succinyl-L-arginine + 2 H2O <=> N2-Succinyl-L-ornithine + CO2 + 2 Ammonia (R04189, EC 3.5.3.23). Catalysed by succinylarginine dihydrolase: astB (BURPS668_2723).
3. N2-Succinyl-L-ornithine <=> N-Succinyl-L-glutamate 5-semialdehyde. N2-Succinyl-L-ornithine + 2-Oxoglutarate <=> N-Succinyl-L-glutamate 5-semialdehyde + L-Glutamate (R04217, EC 2.6.1.81). Catalysed by succinylornithine aminotransferase: astC (BURPS668_2727).
4. N-Succinyl-L-glutamate 5-semialdehyde <=> N-Succinyl-L-glutamate. N-Succinyl-L-glutamate 5-semialdehyde + NAD+ + H2O <=> N-Succinyl-L-glutamate + NADH + H+ (R05049, EC 1.2.1.71). Catalysed by succinylglutamic semialdehyde dehydrogenase: astD (BURPS668_2724).
5. N-Succinyl-L-glutamate <=> L-Glutamate. N-Succinyl-L-glutamate + H2O <=> L-Glutamate + Succinate (R00411, EC 3.5.1.96). Catalysed by succinylglutamate desuccinylase: astE (BURPS668_2722).

Molybdenum cofactor biosynthesis, GTP => molybdenum cofactor (module M00880, complete in this genome)
1. GTP <=> (8S)-3',8-Cyclo-7,8-dihydroguanosine 5'-triphosphate. GTP + S-Adenosyl-L-methionine + Reduced acceptor <=> (8S)-3',8-Cyclo-7,8-dihydroguanosine 5'-triphosphate + 5'-Deoxyadenosine + L-Methionine + Acceptor (R09394, EC 4.1.99.22). Catalysed by GTP 3',8-cyclase: BURPS668_2500, moaA (BURPS668_2803).
2. (8S)-3',8-Cyclo-7,8-dihydroguanosine 5'-triphosphate <=> Precursor Z. (8S)-3',8-Cyclo-7,8-dihydroguanosine 5'-triphosphate + H2O <=> Precursor Z + Diphosphate (R11372, EC 4.6.1.17). Catalysed by cyclic pyranopterin monophosphate synthase: moaC (BURPS668_0822).
3. Precursor Z <=> Molybdopterin. Precursor Z + 2 Thiocarboxy-[sulfur-carrier protein] <=> Molybdopterin + 2 Sulfur-carrier protein (R09395, EC 2.8.1.12). Catalysed by molybdopterin synthase catalytic subunit: moaE (BURPS668_2227).
4. Molybdopterin <=> Adenylated molybdopterin. ATP + Molybdopterin <=> Diphosphate + Adenylated molybdopterin (R09726, EC 2.7.7.75). Catalysed by molybdopterin adenylyltransferase: BURPS668_2847.
5. Adenylated molybdopterin <=> Molybdoenzyme molybdenum cofactor. Adenylated molybdopterin + Molybdate <=> Molybdoenzyme molybdenum cofactor + AMP + H2O (R09735, EC 2.10.1.1). Catalysed by molybdopterin molybdotransferase: moeA (BURPS668_2229), moeA (BURPS668_2805).

GDP-D-Rha4N biosynthesis, Fru-6P => GDP-D-Rha4N (module M01006, complete in this genome)
1. D-Fructose 6-phosphate <=> D-Mannose 6-phosphate. D-Mannose 6-phosphate <=> D-Fructose 6-phosphate (R00772, EC 5.3.1.8). Catalysed by mannose-1-phosphate guanylyltransferase / mannose-6-phosphate isomerase: BURPS668_0629, BURPS668_3258, BURPS668_A2625.
2. D-Mannose 6-phosphate <=> D-Mannose 1-phosphate (R01818, EC 5.4.2.8). Catalysed by phosphomannomutase / phosphoglucomutase: BURPS668_3083.
3. D-Mannose 1-phosphate <=> GDP-mannose. GTP + D-Mannose 1-phosphate <=> Diphosphate + GDP-mannose (R00885, EC 2.7.7.13). Catalysed by mannose-1-phosphate guanylyltransferase / mannose-6-phosphate isomerase: BURPS668_0629, BURPS668_3258, BURPS668_A2625.
4. GDP-mannose <=> GDP-4-dehydro-6-deoxy-D-mannose. GDP-mannose <=> GDP-4-dehydro-6-deoxy-D-mannose + H2O (R00888, EC 4.2.1.47). Catalysed by GDPmannose 4,6-dehydratase: gmd (BURPS668_A2434).
5. GDP-4-dehydro-6-deoxy-D-mannose <=> GDP-4-amino-4,6-dideoxy-alpha-D-mannose. GDP-4-amino-4,6-dideoxy-alpha-D-mannose + 2-Oxoglutarate <=> GDP-4-dehydro-6-deoxy-D-mannose + L-Glutamate (R10460, EC 2.6.1.102). Catalysed by perosamine synthetase: BURPS668_A0666.

Adenine ribonucleotide biosynthesis, IMP => ADP,ATP (module M00049, complete in this genome)
1. IMP <=> N6-(1,2-Dicarboxyethyl)-AMP. GTP + IMP + L-Aspartate <=> GDP + Orthophosphate + N6-(1,2-Dicarboxyethyl)-AMP (R01135, EC 6.3.4.4). Catalysed by adenylosuccinate synthase: purA (BURPS668_2178).
2. N6-(1,2-Dicarboxyethyl)-AMP <=> AMP. N6-(1,2-Dicarboxyethyl)-AMP <=> Fumarate + AMP (R01083, EC 4.3.2.2). Catalysed by adenylosuccinate lyase: purB.
3. AMP <=> ADP. ATP + AMP <=> 2 ADP (R00127, EC 2.7.4.3). Catalysed by adenylate kinase: adk (BURPS668_0924).
4. ADP <=> ATP. ATP + NDP <=> ADP + Nucleoside triphosphate (R00331, EC 2.7.4.6). Catalysed by nucleoside-diphosphate kinase: ndk.

CMP-KDO biosynthesis, ribulose-5P => CMP-KDO (module M00063, complete in this genome)
1. D-Ribulose 5-phosphate <=> D-Arabinose 5-phosphate. D-Arabinose 5-phosphate <=> D-Ribulose 5-phosphate (R01530, EC 5.3.1.13). Catalysed by arabinose-5-phosphate isomerase: BURPS668_0586, BURPS668_3211.
2. D-Arabinose 5-phosphate <=> 3-Deoxy-D-manno-octulosonate 8-phosphate. 3-Deoxy-D-manno-octulosonate 8-phosphate + Orthophosphate <=> Phosphoenolpyruvate + D-Arabinose 5-phosphate + H2O (R03254, EC 2.5.1.55). Catalysed by 2-dehydro-3-deoxyphosphooctonate aldolase (KDO 8-P synthase): kdsA (BURPS668_2578), kdsA (BURPS668_3213).
3. 3-Deoxy-D-manno-octulosonate 8-phosphate <=> 3-Deoxy-D-manno-octulosonate. 3-Deoxy-D-manno-octulosonate 8-phosphate + H2O <=> 3-Deoxy-D-manno-octulosonate + Orthophosphate (R03350, EC 3.1.3.45). Catalysed by 3-deoxy-D-manno-octulosonate 8-phosphate phosphatase (KDO 8-P phosphatase): BURPS668_0585, BURPS668_3212.
4. 3-Deoxy-D-manno-octulosonate <=> CMP-3-deoxy-D-manno-octulosonate. CTP + 3-Deoxy-D-manno-octulosonate <=> Diphosphate + CMP-3-deoxy-D-manno-octulosonate (R03351, EC 2.7.7.38). Catalysed by 3-deoxy-manno-octulosonate cytidylyltransferase (CMP-KDO synthetase): kdsB (BURPS668_0925).

Entner-Doudoroff pathway, glucose-6P => glyceraldehyde-3P + pyruvate (module M00008, complete in this genome)
1. beta-D-Glucose 6-phosphate <=> D-Glucono-1,5-lactone 6-phosphate. Reaction R02736 (zwf), as in step 1 of module M00004.
2. D-Glucono-1,5-lactone 6-phosphate <=> 6-Phospho-D-gluconate. Reaction R02035 (pgl, BURPS668_1183), as in step 2 of module M00004.
3. 6-Phospho-D-gluconate <=> 2-Dehydro-3-deoxy-6-phospho-D-gluconate. 6-Phospho-D-gluconate <=> 2-Dehydro-3-deoxy-6-phospho-D-gluconate + H2O (R02036, EC 4.2.1.12). Catalysed by phosphogluconate dehydratase: edd (BURPS668_3407).
4. 2-Dehydro-3-deoxy-6-phospho-D-gluconate <=> D-Glyceraldehyde 3-phosphate + Pyruvate (R05605, EC 4.1.2.14). Catalysed by 2-dehydro-3-deoxyphosphogluconate aldolase / (4S)-4-hydroxy-2-oxoglutarate aldolase: eda (BURPS668_3406).

Assimilatory sulfate reduction, sulfate => H2S (module M00176, complete in this genome)
1. Sulfate <=> Adenylyl sulfate. ATP + Sulfate <=> Diphosphate + Adenylyl sulfate (R00529, EC 2.7.7.4). Catalysed by sulfate adenylyltransferase subunit 1: cysN (BURPS668_1010); sulfate adenylyltransferase subunit 2: cysD (BURPS668_1009), cysD (BURPS668_2510), cysD (BURPS668_A1702).
2. Adenylyl sulfate <=> 3'-Phosphoadenylyl sulfate. ATP + Adenylyl sulfate <=> ADP + 3'-Phosphoadenylyl sulfate (R00509, EC 2.7.1.25). Catalysed by adenylylsulfate kinase: cysC (BURPS668_2526), cysC (BURPS668_2676), cysC (BURPS668_A2763).
3. 3'-Phosphoadenylyl sulfate <=> Sulfite. Thioredoxin + 3'-Phosphoadenylyl sulfate <=> Thioredoxin disulfide + Sulfite + Adenosine 3',5'-bisphosphate (R02021, EC 1.8.4.8). Catalysed by phosphoadenosine phosphosulfate reductase: BURPS668_1008.
4. Sulfite <=> Hydrogen sulfide. Hydrogen sulfide + 3 NADP+ + 3 H2O <=> Sulfite + 3 NADPH + 3 H+ (R00858, EC 1.8.1.2). Catalysed by sulfite reductase (NADPH) flavoprotein alpha-component: narB (BURPS668_A1752), BURPS668_A2078; sulfite reductase (NADPH) hemoprotein beta-component: BURPS668_1006, BURPS668_1435.

Glycine cleavage system (module M00621, complete in this genome)
1. Glycine + Lipoylprotein <=> [Protein]-S8-aminomethyldihydrolipoyllysine + CO2 (R03425, EC 1.4.4.2). Catalysed by glycine cleavage system P protein (glycine dehydrogenase): gcvP (BURPS668_3929).
2. [Protein]-S8-aminomethyldihydrolipoyllysine + Tetrahydrofolate <=> Dihydrolipoylprotein + 5,10-Methylenetetrahydrofolate + Ammonia (R04125, EC 2.1.2.10). Catalysed by glycine cleavage system T protein (aminomethyltransferase): gcvT (BURPS668_3926).
3. Dihydrolipoylprotein <=> Lipoylprotein. Dihydrolipoylprotein + NAD+ <=> Lipoylprotein + NADH + H+ (R03815, EC 1.8.1.4). Catalysed by dihydrolipoyl dehydrogenase: lpdA.
4. From the substrate of step 2: Glycine + Tetrahydrofolate <=> Ammonia + 5,10-Methylenetetrahydrofolate. Glycine + Tetrahydrofolate + NAD+ <=> 5,10-Methylenetetrahydrofolate + Ammonia + CO2 + NADH + H+ (R01221, EC 1.4.1.27). Catalysed by glycine cleavage system P protein (glycine dehydrogenase): gcvP; dihydrolipoyl dehydrogenase: lpdA; glycine cleavage system T protein (aminomethyltransferase): gcvT; glycine cleavage system H protein: gcvH (BURPS668_3927).

Catechol ortho-cleavage, catechol => 3-oxoadipate (module M00568, complete in this genome)
1. Catechol <=> cis,cis-Muconate. Catechol + Oxygen <=> cis,cis-Muconate (R00817, EC 1.13.11.1). Catalysed by catechol 1,2-dioxygenase: catA (BURPS668_A2711).
2. cis,cis-Muconate <=> (S)-5-Oxo-2,5-dihydrofuran-2-acetate (R06989, EC 5.5.1.1). Catalysed by muconate cycloisomerase: catB (BURPS668_A2710).
3. (S)-5-Oxo-2,5-dihydrofuran-2-acetate <=> 2-Oxo-2,3-dihydrofuran-5-acetate (R06990, EC 5.3.3.4). Catalysed by muconolactone D-isomerase: catC (BURPS668_A2712).
4. 2-Oxo-2,3-dihydrofuran-5-acetate <=> 3-Oxoadipate. 2-Oxo-2,3-dihydrofuran-5-acetate + H2O <=> 3-Oxoadipate (R02991, EC 3.1.1.24). Catalysed by 3-oxoadipate enol-lactonase: pcaD (BURPS668_A0070).

Leucine biosynthesis, 2-oxoisovalerate => 2-oxoisocaproate (module M00432, complete in this genome)
1. 3-Methyl-2-oxobutanoic acid + Acetyl-CoA <=> alpha-Isopropylmalate. alpha-Isopropylmalate + CoA <=> Acetyl-CoA + 3-Methyl-2-oxobutanoic acid + H2O (R01213, EC 2.3.3.13). Catalysed by 2-isopropylmalate synthase: leuA (BURPS668_0551), leuA (BURPS668_1279).
2. alpha-Isopropylmalate => (2R,3S)-3-Isopropylmalate. alpha-Isopropylmalate <=> 2-Isopropylmaleate + H2O (R03968, EC 4.2.1.33). Catalysed by 3-isopropylmalate/(R)-2-methylmalate dehydratase large subunit: leuC (BURPS668_A2454); 3-isopropylmalate/(R)-2-methylmalate dehydratase small subunit: leuD (BURPS668_A2452). Then: (2R,3S)-3-Isopropylmalate <=> 2-Isopropylmaleate + H2O (R04001, EC 4.2.1.33). Catalysed by 3-isopropylmalate/(R)-2-methylmalate dehydratase large subunit: leuC; 3-isopropylmalate/(R)-2-methylmalate dehydratase small subunit: leuD.
3. (2R,3S)-3-Isopropylmalate <=> 4-Methyl-2-oxopentanoate. (2R,3S)-3-Isopropylmalate + NAD+ <=> (2S)-2-Isopropyl-3-oxosuccinate + NADH + H+ (R04426, EC 1.1.1.85). Catalysed by 3-isopropylmalate dehydrogenase: leuB (BURPS668_A2451). Then: 4-Methyl-2-oxopentanoate + CO2 <=> (2S)-2-Isopropyl-3-oxosuccinate (R01652). Non-enzymatic.

Fatty acid biosynthesis, initiation (module M00082, complete in this genome)
1. Acetyl-CoA <=> Malonyl-CoA. ATP + Acetyl-CoA + HCO3- <=> ADP + Orthophosphate + Malonyl-CoA (R00742, EC 6.4.1.2). Catalysed by acetyl-CoA carboxylase, biotin carboxylase subunit: accC_1 (BURPS668_3466), accC_2 (BURPS668_A0364); acetyl-CoA carboxylase carboxyl transferase subunit alpha: accA (BURPS668_2543); acetyl-CoA carboxylase carboxyl transferase subunit beta: accD (BURPS668_A2442); acetyl-CoA carboxylase biotin carboxyl carrier protein: accB (BURPS668_3465), BURPS668_A0365.
2. Malonyl-CoA <=> Malonyl-[acyl-carrier protein]. Malonyl-CoA + Acyl-carrier protein <=> CoA + Malonyl-[acyl-carrier protein] (R01626, EC 2.3.1.39). Catalysed by [acyl-carrier-protein] S-malonyltransferase: mdcH (BURPS668_1458), fabD (BURPS668_2791).
3. From the substrate of step 1: Acetyl-CoA <=> Acetyl-[acyl-carrier protein]. Reaction R01624. No gene is listed for this step.
4. Acetyl-[acyl-carrier protein] + Malonyl-[acyl-carrier protein] <=> Acetoacetyl-[acp]. Reaction R04355 (fabF), as in step 1 of module M00083.
* Alternative to steps 3-4: Acetyl-CoA + Malonyl-[acyl-carrier protein] <=> Acetoacetyl-[acp]. Acetyl-CoA + Malonyl-[acyl-carrier protein] <=> Acetoacetyl-[acp] + CoA + CO2 (R10707, EC 2.3.1.180). Catalysed by 3-oxoacyl-[acyl-carrier-protein] synthase III: fabH (BURPS668_2792), BURPS668_3875, fabH (BURPS668_3877), BURPS668_A0748.

Pyrrolnitrin biosynthesis, tryptophan => pyrrolnitrin (module M00790, complete in this genome)
1. L-Tryptophan <=> 7-Chloro-L-tryptophan. L-Tryptophan + FADH2 + Cl- + Oxygen + H+ <=> 7-Chloro-L-tryptophan + FAD + 2 H2O (R09570, EC 1.14.19.9). Catalysed by tryptophan 7-halogenase: BURPS668_A2885.
2. 7-Chloro-L-tryptophan <=> Monodechloroaminopyrrolnitrin. 7-Chloro-L-tryptophan + Oxygen <=> Monodechloroaminopyrrolnitrin + CO2 + 2 H2O (R11105). Catalysed by monodechloroaminopyrrolnitrin synthase: prnB (BURPS668_A2886).
3. Monodechloroaminopyrrolnitrin <=> Aminopyrrolnitrin. Monodechloroaminopyrrolnitrin + FADH2 + Cl- + Oxygen + H+ <=> Aminopyrrolnitrin + FAD + 2 H2O (R11106, EC 1.14.19.-). Catalysed by tetracycline 7-halogenase / FADH2 O2-dependent halogenase: BURPS668_A1482, BURPS668_A2887.
4. Aminopyrrolnitrin <=> Pyrrolnitrin. Aminopyrrolnitrin + 2 NADPH + 2 Oxygen + 2 H+ <=> Pyrrolnitrin + 2 NADP+ + 2 H2O (R11107, EC 1.14.13.-). Catalysed by aminopyrrolnitrin oxygenase: BURPS668_A2888.

dTDP-L-Rha biosynthesis, Glc-1P => dTDP-L-Rha (module M00793, complete in this genome)
1. D-Glucose 1-phosphate <=> dTDP-glucose. dTTP + D-Glucose 1-phosphate <=> Diphosphate + dTDP-glucose (R02328, EC 2.7.7.24). Catalysed by glucose-1-phosphate thymidylyltransferase: rfbA (BURPS668_3103).
2. dTDP-glucose <=> dTDP-4-oxo-6-deoxy-D-glucose. dTDP-glucose <=> dTDP-4-oxo-6-deoxy-D-glucose + H2O (R06513, EC 4.2.1.46). Catalysed by dTDP-glucose 4,6-dehydratase: rfbB (BURPS668_3105).
3. dTDP-4-oxo-6-deoxy-D-glucose <=> dTDP-4-dehydro-beta-L-rhamnose (R06514, EC 5.1.3.13). Catalysed by dTDP-4-dehydrorhamnose 3,5-epimerase: rfbC (BURPS668_3102).
4. dTDP-4-dehydro-beta-L-rhamnose <=> dTDP-L-rhamnose. dTDP-L-rhamnose + NADP+ <=> dTDP-4-dehydro-beta-L-rhamnose + NADPH + H+ (R02777, EC 1.1.1.133). Catalysed by dTDP-4-dehydrorhamnose reductase: rfbD (BURPS668_3101).

Lipoic acid biosynthesis, plants and bacteria, octanoyl-ACP => dihydrolipoyl-E2/H (module M00881, complete in this genome)
1. Octanoyl-[acp] <=> [Lipoyl-carrier protein E2]-N6-octanoyl-L-lysine. Octanoyl-[acp] + Lipoyl-carrier protein E2 <=> [Lipoyl-carrier protein E2]-N6-octanoyl-L-lysine + Acyl-carrier protein (R12427, EC 2.3.1.181). Catalysed by lipoyl(octanoyl) transferase: lipB (BURPS668_0443).
2. [Lipoyl-carrier protein E2]-N6-octanoyl-L-lysine <=> Enzyme N6-(dihydrolipoyl)lysine. [Lipoyl-carrier protein E2]-N6-octanoyl-L-lysine + [Fe-S] cluster scaffold protein carrying a [4Fe-4S]2+ cluster + 2 S-Adenosyl-L-methionine + 2 Reduced [2Fe-2S] ferredoxin + 8 H+ <=> Enzyme N6-(dihydrolipoyl)lysine + [Fe-S] cluster scaffold protein + 2 Hydrogen sulfide + 4 Fe2+ + 2 L-Methionine + 2 5'-Deoxyadenosine + 2 Oxidized [2Fe-2S] ferredoxin (R12423, EC 2.8.1.8). Catalysed by lipoyl synthase: lipA (BURPS668_0444).
3. From the substrate of step 1: Octanoyl-[acp] <=> [Glycine cleavage system H]-N6-octanoyl-L-lysine. Octanoyl-[acp] + Glycine cleavage system H <=> [Glycine cleavage system H]-N6-octanoyl-L-lysine + Acyl-carrier protein (R12428, EC 2.3.1.181). Catalysed by lipoyl(octanoyl) transferase: lipB.
4. [Glycine cleavage system H]-N6-octanoyl-L-lysine <=> Dihydrolipoylprotein. [Glycine cleavage system H]-N6-octanoyl-L-lysine + [Fe-S] cluster scaffold protein carrying a [4Fe-4S]2+ cluster + 2 S-Adenosyl-L-methionine + 2 Reduced [2Fe-2S] ferredoxin + 8 H+ <=> Dihydrolipoylprotein + [Fe-S] cluster scaffold protein + 2 Hydrogen sulfide + 4 Fe2+ + 2 L-Methionine + 2 5'-Deoxyadenosine + 2 Oxidized [2Fe-2S] ferredoxin (R12424, EC 2.8.1.8). Catalysed by lipoyl synthase: lipA.

Hydroxyproline degradation, trans-4-hydroxy-L-proline => 2-oxoglutarate (module M00948, complete in this genome)
1. Hydroxyproline <=> cis-4-Hydroxy-D-proline (R03296, EC 5.1.1.8). Catalysed by 4-hydroxyproline epimerase: BURPS668_A0570.
2. cis-4-Hydroxy-D-proline <=> 1-Pyrroline-4-hydroxy-2-carboxylate. cis-4-Hydroxy-D-proline + Acceptor <=> 1-Pyrroline-4-hydroxy-2-carboxylate + Reduced acceptor (R11428, EC 1.5.99.-). Catalysed by D-hydroxyproline dehydrogenase subunit beta: BURPS668_A0571; D-hydroxyproline dehydrogenase subunit alpha: BURPS668_A0573; D-hydroxyproline dehydrogenase subunit gamma: BURPS668_A0572.
3. 1-Pyrroline-4-hydroxy-2-carboxylate <=> 2,5-Dioxopentanoate. 1-Pyrroline-4-hydroxy-2-carboxylate + H2O <=> 2,5-Dioxopentanoate + Ammonia (R02280, EC 3.5.4.22). Catalysed by 1-pyrroline-4-hydroxy-2-carboxylate deaminase: BURPS668_A0568.
4. 2,5-Dioxopentanoate <=> 2-Oxoglutarate. 2,5-Dioxopentanoate + NADP+ + H2O <=> 2-Oxoglutarate + NADPH + H+ (R00264, EC 1.2.1.26, 1.2.1.3). Catalysed by aldehyde dehydrogenase (NAD+): BURPS668_1077, BURPS668_2129; 2,5-dioxopentanoate dehydrogenase: BURPS668_A0057, BURPS668_A0566.

Guanine ribonucleotide degradation, GMP => Urate (module M00959, complete in this genome)
1. GMP <=> Guanosine. GMP + H2O <=> Guanosine + Orthophosphate (R01227, EC 3.1.3.5). Catalysed by 5'/3'-nucleotidase: surE.
2. Guanosine <=> Guanine. Guanosine + Orthophosphate <=> Guanine + alpha-D-Ribose 1-phosphate (R02147, EC 2.4.2.1). Catalysed by purine-nucleoside/S-methyl-5'-thioadenosine phosphorylase / adenosine deaminase: BURPS668_2167.
3. Guanine <=> Xanthine. Guanine + H2O <=> Xanthine + Ammonia (R01676, EC 3.5.4.3). Catalysed by guanine deaminase: guaD (BURPS668_2918).
4. Xanthine <=> Urate. Reaction R02103 (xdhA, xdhB), as in step 7 of module M00958.

Thiamine salvage pathway, HMP/HET => TMP (module M00899, complete in this genome)
1. 5-(2-Hydroxyethyl)-4-methylthiazole <=> 4-Methyl-5-(2-phosphooxyethyl)thiazole. ATP + 5-(2-Hydroxyethyl)-4-methylthiazole <=> ADP + 4-Methyl-5-(2-phosphooxyethyl)thiazole (R04448, EC 2.7.1.50). Catalysed by hydroxyethylthiazole kinase: BURPS668_A1601.
2. New starting compound: 4-Amino-5-hydroxymethyl-2-methylpyrimidine <=> 4-Amino-2-methyl-5-(phosphooxymethyl)pyrimidine. ATP + 4-Amino-5-hydroxymethyl-2-methylpyrimidine <=> ADP + 4-Amino-2-methyl-5-(phosphooxymethyl)pyrimidine (R03471, EC 2.7.1.49). Catalysed by hydroxymethylpyrimidine/phosphomethylpyrimidine kinase: thiD (BURPS668_2460), BURPS668_3116, thiD (BURPS668_A1561).
3. 4-Amino-2-methyl-5-(phosphooxymethyl)pyrimidine <=> 4-Amino-5-hydroxymethyl-2-methylpyrimidine diphosphate. ATP + 4-Amino-2-methyl-5-(phosphooxymethyl)pyrimidine <=> ADP + 4-Amino-5-hydroxymethyl-2-methylpyrimidine diphosphate (R04509, EC 2.7.4.7). Catalysed by hydroxymethylpyrimidine/phosphomethylpyrimidine kinase: thiD, BURPS668_3116.
4. 4-Amino-5-hydroxymethyl-2-methylpyrimidine diphosphate + 4-Methyl-5-(2-phosphooxyethyl)thiazole <=> Thiamin monophosphate. 4-Amino-5-hydroxymethyl-2-methylpyrimidine diphosphate + 4-Methyl-5-(2-phosphooxyethyl)thiazole <=> Diphosphate + Thiamin monophosphate (R03223, EC 2.5.1.3). Catalysed by thiamine-phosphate pyrophosphorylase: thiE (BURPS668_3678), BURPS668_A2576.

GDP-DDmanHep biosynthesis, sedoheptulose-7P => GDP-DDmanHep (module M01028, complete in this genome)
1. Sedoheptulose 7-phosphate <=> D-glycero-alpha-D-manno-Heptose 7-phosphate (R09769, EC 5.3.1.28). Catalysed by D-sedoheptulose 7-phosphate isomerase: gmhA.
2. D-glycero-alpha-D-manno-Heptose 7-phosphate <=> D-glycero-alpha-D-manno-Heptose 1,7-bisphosphate. D-glycero-alpha-D-manno-Heptose 7-phosphate + ATP <=> D-glycero-alpha-D-manno-Heptose 1,7-bisphosphate + ADP (R09770, EC 2.7.1.168). Catalysed by D-glycero-alpha-D-manno-heptose-7-phosphate kinase: BURPS668_3243.
3. D-glycero-alpha-D-manno-Heptose 1,7-bisphosphate <=> D-glycero-alpha-D-manno-Heptose 1-phosphate. D-glycero-alpha-D-manno-Heptose 1,7-bisphosphate + H2O <=> D-glycero-alpha-D-manno-Heptose 1-phosphate + Orthophosphate (R09771, EC 3.1.3.83). Catalysed by D-glycero-D-manno-heptose 1,7-bisphosphate phosphatase: BURPS668_0700, wcbN, BURPS668_A3171.
4. D-glycero-alpha-D-manno-Heptose 1-phosphate <=> GDP-D-glycero-alpha-D-manno-heptose. D-glycero-alpha-D-manno-Heptose 1-phosphate + GTP <=> GDP-D-glycero-alpha-D-manno-heptose + Diphosphate (R09772, EC 2.7.7.71). Catalysed by D-glycero-alpha-D-manno-heptose 1-phosphate guanylyltransferase: wcbM (BURPS668_3241).

UDP-MurNAc biosynthesis, anhMurNAc => UDP-MurNAc (module M00996, complete in this genome)
1. 1,6-Anhydro-N-acetyl-beta-muramate <=> N-Acetylmuramic acid 6-phosphate. ATP + 1,6-Anhydro-N-acetyl-beta-muramate + H2O <=> ADP + N-Acetylmuramic acid 6-phosphate (R12755, EC 2.7.1.170). Catalysed by anhydro-N-acetylmuramic acid kinase: anmK (BURPS668_3372).
2. N-Acetylmuramic acid 6-phosphate <=> N-Acetylmuramate. N-Acetylmuramic acid 6-phosphate + H2O <=> N-Acetylmuramate + Orthophosphate (R11785, EC 3.1.3.105). Catalysed by N-acetyl-D-muramate 6-phosphate phosphatase: gph (BURPS668_2893).
3. N-Acetylmuramate <=> N-Acetylmuramic acid alpha-1-phosphate. N-Acetylmuramate + ATP <=> N-Acetylmuramic acid alpha-1-phosphate + ADP (R11024, EC 2.7.1.221). Catalysed by N-acetylmuramate 1-kinase: BURPS668_0691.
4. N-Acetylmuramic acid alpha-1-phosphate <=> UDP-N-acetylmuramate. N-Acetylmuramic acid alpha-1-phosphate + UTP <=> UDP-N-acetylmuramate + Diphosphate (R11025, EC 2.7.7.99). Catalysed by N-acetyl-alpha-D-muramate 1-phosphate uridylyltransferase: BURPS668_0690.

Serine biosynthesis, glycerate-3P => serine (module M00020, complete in this genome)
1. 3-Phospho-D-glycerate <=> 3-Phosphonooxypyruvate. 3-Phospho-D-glycerate + NAD+ <=> 3-Phosphonooxypyruvate + NADH + H+ (R01513, EC 1.1.1.95). Catalysed by D-3-phosphoglycerate dehydrogenase / 2-oxoglutarate reductase: BURPS668_0143, serA (BURPS668_1338).
2. 3-Phosphonooxypyruvate <=> O-Phospho-L-serine. O-Phospho-L-serine + 2-Oxoglutarate <=> 3-Phosphonooxypyruvate + L-Glutamate (R04173, EC 2.6.1.52). Catalysed by phosphoserine aminotransferase: BURPS668_2512, serC (BURPS668_2886).
3. O-Phospho-L-serine <=> L-Serine. O-Phospho-L-serine + H2O <=> L-Serine + Orthophosphate (R00582, EC 3.1.3.3). Catalysed by phosphoserine phosphatase: serB (BURPS668_2157), BURPS668_A0196.
